1891207.3 (emmamglass/ProbioticsAndWomensHealth): Pyrimidine metabolism
Organism: Thaumasiovibrio subtropicus
76 reactions and 71 genes.
The model file names no subsystems; reactions are grouped by the subsystem or pathway that their identifiers have in BiGG, VMH, KEGG or MetaCyc, so a group may be only a fragment of its pathway.
The model names genes by KEGG entries, such as fes:HER31_04125. These are probably homologs, not this organism's own genes.

1. 5'-Nucleotidase (Dcmp) (rxn29952_c), EC 3.1.3.-, 3.1.3.5
   dCMP + H2O => Deoxycytidine + Phosphate  (cytosol)
   Genes: fes:HER31_04125 or pgb:H744_2c0831 or ppr:PBPRA2627 or bih:BIP78_1623 or gho:AL542_02150 or vtu:IX91_21070 or pgb:H744_2c1044 or hip:CGSHiEE_04680 or cyl:AA637_07780

2. Deoxycytidine aminohydrolase (rxn01800_c), EC 3.5.4.14, 3.5.4.5
   H2O + H+ + Deoxycytidine <=> NH3 + Deoxyuridine  (cytosol)
   Genes: vfi:VF_1485

3. deoxyuridine:orthophosphate 2-deoxy-D-ribosyltransferase (rxn01799_c), EC 2.4.2.1, 2.4.2.23, 2.4.2.3
   Phosphate + Deoxyuridine <=> Uracil + deoxyribose-1-phosphate  (cytosol)
   Genes: gho:AL542_12740 or pgb:H744_2c3161 or apv:Apar_0977 or pgb:H744_2c2585 or pgb:H744_1c0095

4. Uridine:Phosphate Alpha-D-Ribosyltransferase (rxn01366_c), EC 2.4.2.2, 2.4.2.3
   Phosphate + Uridine <=> Uracil + Ribose 1-phosphate  (cytosol)
   Genes: pgb:H744_2c0127 or pgb:H744_2c2585

5. 5,6-Dihydrouracil:NAD+ oxidoreductase (rxn00719_c), EC 1.3.1.1
   Hydrouracil + NAD <=> NADH + H+ + Uracil  (cytosol)
   Genes: aua:M673_08140

6. UMP diphosphorylase (rxn29942_c), EC 2.4.2.9
   Uracil + PRPP => PPi + H+ + UMP  (cytosol)
   Genes: vph:VPUCM_2371

7. Rxnqt-4150 (rxn31059_c), EC 3.1.3.5
   UMP + H2O => Uridine + Phosphate  (cytosol)
   Genes: fes:HER31_04125 or pgb:H744_2c0831 or bih:BIP78_1623 or gho:AL542_02150 or vtu:IX91_21070 or pgb:H744_2c1044 or hip:CGSHiEE_04680 or cyl:AA637_07780

8. ITP:uridine 5'-phosphotransferase (rxn00715_c), EC 2.7.1.48
   ITP + Uridine <=> H+ + IDP + UMP  (cytosol)
   Genes: pgb:H744_2c2636 or dfs:HGD76_05400

9. ITP:cytidine 5'-phosphotransferase (rxn00707_c), EC 2.7.1.48
   ITP + Cytidine <=> CMP + H+ + IDP  (cytosol)
   Genes: pgb:H744_2c2636 or dfs:HGD76_05400

10. dUTP:uridine 5'-phosphotransferase (rxn01679_c), EC 2.7.1.48
   dUTP + Uridine <=> dUDP + H+ + UMP  (cytosol)
   Genes: pgb:H744_2c2636 or dfs:HGD76_05400

11. dGTP:uridine 5'-phosphotransferase (rxn01370_c), EC 2.7.1.48
   dGTP + Uridine <=> H+ + UMP + dGDP  (cytosol)
   Genes: pgb:H744_2c2636 or dfs:HGD76_05400

12. GTP:uridine 5'-phosphotransferase (rxn38833_c), EC 2.7.1.48
   GTP + Uridine <=> GDP + H+ + UMP  (cytosol)
   Genes: pgb:H744_2c2636 or dfs:HGD76_05400

13. UTP:uridine 5'-phosphotransferase (rxn00712_c), EC 2.7.1.48
   UTP + Uridine <=> UDP + H+ + UMP  (cytosol)
   Genes: pgb:H744_2c2636 or dfs:HGD76_05400

14. dCTP:uridine 5'-phosphotransferase (rxn01674_c), EC 2.7.1.48
   Uridine + dCTP <=> H+ + UMP + dCDP  (cytosol)
   Genes: pgb:H744_2c2636 or dfs:HGD76_05400

15. dTTP:uridine 5'-phosphotransferase (rxn01516_c), EC 2.7.1.48
   Uridine + TTP <=> H+ + UMP + dTDP  (cytosol)
   Genes: pgb:H744_2c2636 or dfs:HGD76_05400

16. ATP:uridine 5'-phosphotransferase (rxn38831_c), EC 2.7.1.48
   ATP + Uridine <=> ADP + H+ + UMP  (cytosol)
   Genes: pgb:H744_2c2636 or dfs:HGD76_05400

17. dATP:uridine 5'-phosphotransferase (rxn01129_c), EC 2.7.1.48
   dATP + Uridine <=> H+ + UMP + dADP  (cytosol)
   Genes: pgb:H744_2c2636 or dfs:HGD76_05400

18. Ump Kinase (rxn32095_c), EC 2.7.4.14, 2.7.4.22, 2.7.4.4
   ATP + H+ + UMP <=> ADP + UDP  (cytosol)
   Genes: pgb:H744_2c0925 or gho:AL542_14750

19. dATP:cytidine 5'-phosphotransferase (rxn01128_c), EC 2.7.1.48
   dATP + Cytidine <=> CMP + H+ + dADP  (cytosol)
   Genes: pgb:H744_2c2636 or dfs:HGD76_05400

20. dTTP:cytidine 5'-phosphotransferase (rxn01515_c), EC 2.7.1.48
   TTP + Cytidine <=> dTDP + CMP + H+  (cytosol)
   Genes: pgb:H744_2c2636 or dfs:HGD76_05400

21. Dtdp Phosphotransferase (rxn32898_c), EC 2.7.4.6
   ATP + dTDP <=> ADP + TTP  (cytosol)
   Genes: vta:A2484

22. Thymidylate Kinase (rxn33672_c), EC 2.7.4.12, 2.7.4.13, 2.7.4.9
   ATP + H+ + dTMP <=> ADP + dTDP  (cytosol)
   Genes: scot:HBA18_08735

23. dCTP:cytidine 5'-phosphotransferase (rxn01705_c), EC 2.7.1.48
   dCTP + Cytidine <=> dCDP + CMP + H+  (cytosol)
   Genes: pgb:H744_2c2636 or dfs:HGD76_05400

24. 2'-Deoxycytidine diphosphate:oxidized-thioredoxin 2'-oxidoreductase (rxn30430_c), EC 1.17.4.1
   CDP + trdrd <=> H2O + dCDP + trdox  (cytosol)
   Genes: vni:VIBNI_B0191 or gho:AL542_14710 or pgb:H744_2c2691 or vni:VIBNI_B0190

25. Cytidylate Kinase (rxn28376_c), EC 2.7.4.14, 2.7.4.25
   ATP + H+ + dCMP <=> ADP + dCDP  (cytosol)
   Genes: gho:AL542_14750

26. Dcdp Phosphotransferase (rxn32308_c), EC 2.7.4.6
   ATP + dCDP <=> ADP + dCTP  (cytosol)
   Genes: vta:A2484

27. 2'-Deoxyuridine 5'-Triphosphate:Oxydized-Thioredoxin 2'-Oxidoreductase (rxn05235_c), EC 1.17.4.2
   CTP + trdrd <=> H2O + dCTP + trdox  (cytosol)
   Genes: cst:CLOST_2257

28. Thioredoxin Reductase (Nadph) (rxn32758_c), EC 1.6.4.5, 1.8.1.9
   NADPH + H+ + trdox <=> NADP + trdrd  (cytosol)
   Genes: bacw:QR42_10275 or sth:STH2872 or nbg:DV706_11520 or mkn:MKAN_27165 or vtu:IX91_08995 or chy:CHY_0560 or ipo:Ilyop_2474

29. 2'-Deoxyuridine 5'-diphosphate:oxidized-thioredoxin (rxn30431_c), EC 1.17.4.1
   UDP + trdrd <=> H2O + dUDP + trdox  (cytosol)
   Genes: vni:VIBNI_B0191 or gho:AL542_14710 or pgb:H744_2c2691 or vni:VIBNI_B0190

30. dUTP:cytidine 5'-phosphotransferase (rxn01706_c), EC 2.7.1.48
   dUTP + Cytidine <=> CMP + H+ + dUDP  (cytosol)
   Genes: pgb:H744_2c2636 or dfs:HGD76_05400

31. Dudp Phosphotransferase (rxn33340_c), EC 2.7.4.6
   ATP + dUDP <=> ADP + dUTP  (cytosol)
   Genes: vta:A2484

32. Dutp Pyrophosphatase (rxn32257_c), EC 3.6.1.19, 3.6.1.23
   H2O + dUTP => PPi + 2 H+ + dUMP  (cytosol)
   Genes: vfl:AL536_18480 or cst:CLOST_0588 or pds:CAY62_13515 or aaxa:NCTC10138_00612 or pbq:C3V37_07720 or hadh:FRZ61_49710

33. 5'-Nucleotidase (Dump) (rxn29956_c), EC 3.1.3.5
   dUMP + H2O => Deoxyuridine + Phosphate  (cytosol)
   Genes: fes:HER31_04125 or pgb:H744_2c0831 or ppr:PBPRA2627 or bih:BIP78_1623 or gho:AL542_02150 or vtu:IX91_21070 or pgb:H744_2c1044 or hip:CGSHiEE_04680 or cyl:AA637_07780

34. ATP:deoxyuridine 5'-phosphotransferase (rxn01518_c), EC 2.7.1.21
   ATP + Deoxyuridine <=> ADP + H+ + dUMP  (cytosol)
   Genes: gho:AL542_04305

35. Dcmp Aminohydrolase (rxn31917_c), EC 3.5.4.12
   H2O + H+ + dCMP <=> NH3 + dUMP  (cytosol)
   Genes: mzi:HWN40_11365 or vsp:VS_II1145

36. 5,10-Methylenetetrahydrofolate:dUMP C-methyltransferase (rxn32556_c), EC 2.1.1.45
   5-10-Methylenetetrahydrofolate + dUMP => dTMP + Dihydrofolate  (cytosol)
   Genes: pds:CAY62_01940

37. 5'-nucleotidase (dTMP) (rxn29955_c), EC 3.1.3.35, 3.1.3.5
   dTMP + H2O => Thymidine + Phosphate  (cytosol)
   Genes: fes:HER31_04125 or pgb:H744_2c0831 or ppr:PBPRA2627 or bih:BIP78_1623 or gho:AL542_02150 or vtu:IX91_21070 or pgb:H744_2c1044 or hip:CGSHiEE_04680 or cyl:AA637_07780

38. Thymidine:Phosphate Deoxy-Alpha-D-Ribosyltransferase (rxn01146_c), EC 2.4.2.2, 2.4.2.4
   Phosphate + Thymidine <=> deoxyribose-1-phosphate + Thymine  (cytosol)
   Genes: pgb:H744_2c0127 or pgb:H744_2c3161

39. 5,6-Dihydrothymine:NAD+ oxidoreductase (rxn01027_c), EC 1.3.1.1
   Dihydrothymine + NAD <=> NADH + H+ + Thymine  (cytosol)
   Genes: aua:M673_08140

40. 5-Methylcytosine aminohydrolase (rxn01025_c), EC 3.5.4.1
   5-Methylcytosine + H2O + H+ <=> Thymine + NH3  (cytosol)
   Genes: ppis:B1L02_05945

41. ATP:thymidine 5'-phosphotransferase (rxn01143_c), EC 2.7.1.21
   Thymidine + ATP <=> dTMP + ADP + H+  (cytosol)
   Genes: gho:AL542_04305

42. ATP:dUMP phosphotransferase (rxn30447_c), EC 2.7.4.4, 2.7.4.9
   ATP + H+ + dUMP <=> ADP + dUDP  (cytosol)
   Genes: scot:HBA18_08735

43. 2'-Deoxyuridine 5'-Triphosphate:Oxydized-Thioredoxin 2'-Oxidoreductase (rxn05236_c), EC 1.17.4.2
   UTP + trdrd <=> H2O + dUTP + trdox  (cytosol)
   Genes: cst:CLOST_2257

44. dGTP:cytidine 5'-phosphotransferase (rxn01510_c), EC 2.7.1.48
   dGTP + Cytidine <=> CMP + H+ + dGDP  (cytosol)
   Genes: pgb:H744_2c2636 or dfs:HGD76_05400

45. Cytidine Deaminase (rxn33463_c), EC 3.5.4.5
   H2O + H+ + Cytidine <=> NH3 + Uridine  (cytosol)
   Genes: vfi:VF_1485

46. Cytidine:orthophosphate alpha-D-ribosyltransferase (rxn01648_c), EC 2.4.2.2
   Cytosine + Ribose 1-phosphate => Phosphate + Cytidine  (cytosol)
   Genes: pgb:H744_2c0127

47. UTP:cytidine 5'-phosphotransferase (rxn00368_c), EC 2.7.1.48
   UTP + Cytidine <=> UDP + CMP + H+  (cytosol)
   Genes: pgb:H744_2c2636 or dfs:HGD76_05400

48. ATP:cytidine 5'-phosphotransferase (rxn00365_c), EC 2.7.1.-, 2.7.1.213, 2.7.1.48
   ATP + Cytidine <=> ADP + CMP + H+  (cytosol)
   Genes: pgb:H744_2c2636 or dfs:HGD76_05400

49. GTP:cytidine 5'-phosphotransferase (rxn00369_c), EC 2.7.1.-, 2.7.1.48
   GTP + Cytidine <=> GDP + CMP + H+  (cytosol)
   Genes: pgb:H744_2c2636 or dfs:HGD76_05400

50. Cytidine-5'-Monophosphate Phosphohydrolase (rxn32982_c), EC 3.1.3.5, 3.1.3.91
   CMP + H2O => Cytidine + Phosphate  (cytosol)
   Genes: fes:HER31_04125 or pgb:H744_2c0831 or bih:BIP78_1623 or gho:AL542_02150 or vtu:IX91_21070 or pgb:H744_2c1044 or hip:CGSHiEE_04680 or cyl:AA637_07780

51. OPRT (rxn38243_c), EC 2.4.2.10
   PPi + Orotidylic acid + H+ <=> PRPP + Orotate  (cytosol)
   Genes: vna:PN96_12465

52. (S)-dihydroorotate:quinone oxidoreductase (rxn31423_c), EC 1.3.5.2
   S-Dihydroorotate + Chinone <=> Quinol + Orotate  (cytosol)
   Genes: pds:CAY62_06710 or vct:JV59_35570

53. (S)-Dihydroorotate:Nad+ Oxidoreductase (rxn01361_c), EC 1.3.1.14, 1.3.3.2
   NAD + S-Dihydroorotate <=> NADH + H+ + Orotate  (cytosol)
   Genes: metc:MTCT_1105

54. 3-Hydroxypropionate:Nadp+ Oxidoreductase (rxn16149_c), EC 1.1.1.-, 1.1.1.298
   Hydracrylic acid + NADP <=> 3-Oxopropanoate + NADPH + H+  (cytosol)
   Genes: poc:NCTC13071_01555 or ccc:G157_04745 or lne:FZC33_01165

55. Cytidine-5'-Monophosphate Phosphoribohydrolase (rxn15049_c), EC 3.2.2.10
   H2O + CMP <=> Cytosine + alpha-D-Ribose 5-phosphate  (cytosol)
   Genes: van:VAA_01155

56. Cytosine aminohydrolase (rxn00717_c), EC 3.5.4.1
   H2O + H+ + Cytosine => NH3 + Uracil  (cytosol)
   Genes: ppis:B1L02_05945

57. ATP:pseudouridine 5'-phosphotransferase (rxn02375_c), EC 2.7.1.83
   Pseudouridine + ATP <=> Pseudouridine 5'-phosphate + ADP + H+  (cytosol)
   Genes: scd:Spica_1543

58. (Z)-3-ureidoacrylate-peracid amidohydrolase (rxn16794_c), EC 3.5.1.-, 3.5.1.110
   (2Z)-3-(carbamoylamino)prop-2-eneperoxoic acid + H2O <=> (2Z)-3-aminoprop-2-eneperoxoic acid + Carbamate + H+  (cytosol)
   Genes: pjd:Pjdr2_3062

59. Ureidoacrylate Amidohydrolase (rxn16826_c), EC 3.5.1.110
   (2Z)-3-(carbamoylamino)prop-2-enoate + H2O => (2Z)-3-aminoprop-2-enoate + H+ + Carbamate  (cytosol)
   Genes: pjd:Pjdr2_3062

60. CARBPSYN-RXN (rxn38060_c), EC 6.3.5.5
   H2O + 2 ATP + L-Glutamine + H2CO3 => 2 ADP + Phosphate + L-Glutamate + 2 H+ + Carbamoylphosphate  (cytosol)
   Genes: haxi:HAALTHF_04080n or pgb:H744_2c3195 or nis:NIS_0499 or vas:GT360_02905

61. ASPCARBTRANS-RXN (rxn35448_c), EC 2.1.3.2
   L-Aspartate + Carbamoylphosphate => N-Carbamoyl-L-aspartate + Phosphate + H+  (cytosol)
   Genes: vfu:vfu_A00558 or vhr:AL538_07290

62. Dihydroorotase (rxn35449_c), EC 3.5.2.3
   H+ + N-Carbamoyl-L-aspartate <=> H2O + S-Dihydroorotate  (cytosol)
   Genes: pgb:H744_2c1454 or vni:VIBNI_B1228

63. ODCase (rxn38244_c), EC 4.1.1.23
   H+ + Orotidylic acid => CO2 + UMP  (cytosol)
   Genes: ppr:PBPRA2446

64. Cytidylate Kinase (rxn27766_c), EC 2.7.4.14, 2.7.4.25
   ATP + CMP + H+ <=> ADP + CDP  (cytosol)
   Genes: gho:AL542_14750

65. ATP:CDP phosphotransferase (rxn32981_c), EC 2.7.4.6
   ATP + CDP <=> ADP + CTP  (cytosol)
   Genes: vta:A2484

66. Ctp Diphosphohydrolase (Diphosphate-Forming) (rxn00367_c), EC 3.6.1.-, 3.6.1.65, 3.6.1.8
   CTP + H2O => PPi + CMP + 2 H+  (cytosol)
   Genes: pgb:H744_2c0824 or nah:F5544_28270

67. ATP:UDP phosphotransferase (rxn33550_c), EC 2.7.4.6
   ATP + UDP <=> ADP + UTP  (cytosol)
   Genes: vta:A2484

68. CTP synthase (rxn33242_c), EC 6.3.4.2
   H2O + ATP + L-Glutamine + UTP => ADP + Phosphate + L-Glutamate + CTP + 2 H+  (cytosol)
   Genes: pgb:H744_2c0825 or hhm:BN341_18130

69. Utp:Ammonia Ligase (Adp-Forming) (rxn32058_c), EC 6.3.4.2
   ATP + NH3 + UTP => ADP + Phosphate + CTP + 2 H+  (cytosol)
   Genes: pgb:H744_2c0825 or hhm:BN341_18130

70. Uridine triphosphate pyrophosphohydrolase (rxn00463_c), EC 3.6.1.19, 3.6.1.8
   H2O + UTP => PPi + 2 H+ + UMP  (cytosol)
   Genes: pgb:H744_2c0824 or nah:F5544_28270

71. Atp:2'-Deoxy-5-Hydroxymethylcytidine-5'-Diphosphate Phosphotransferase (rxn00107_c), EC 2.7.4.6
   2'-Deoxy-5-hydroxymethylcytidine-5'-diphosphate + ATP <=> 2'-Deoxy-5-hydroxymethylcytidine-5'-triphosphate + ADP  (cytosol)
   Genes: vta:A2484

72. Udpglucose Pyrophosphohydrolase (rxn29978_c), EC 3.6.1.45, 3.6.1.8, 3.6.1.9
   H2O + UDP-glucose => 2 H+ + Glucose-1-phosphate + UMP  (cytosol)
   Genes: pgb:H744_2c0824 or nah:F5544_28270

73. 2',3'-Cyclic UMP 3'-nucleotidohydrolase (rxn19341_c), EC 3.1.4.16
   2',3'-Cyclic UMP + H2O <=> 3'-UMP + H+  (cytosol)
   Genes: pgb:H744_1c1443 or cyl:AA637_07780

74. 3'-nucleotidase (3'-UMP) (rxn17767_c), EC 3.1.3.6
   H2O + 3'-UMP => Phosphate + Uridine  (cytosol)
   Genes: pgb:H744_1c1443 or cyl:AA637_07780

75. 2',3'-Cyclic CMP 3'-nucleotidohydrolase (rxn19340_c), EC 3.1.4.16
   2',3'-Cyclic CMP + H2O <=> 3'-CMP + H+  (cytosol)
   Genes: pgb:H744_1c1443 or cyl:AA637_07780

76. 3'-nucleotidase (3'-cMP) (rxn17766_c), EC 3.1.3.6
   H2O + 3'-CMP => Phosphate + Cytidine  (cytosol)
   Genes: pgb:H744_1c1443 or cyl:AA637_07780

Genes: fes:HER31_04125, pgb:H744_2c0831, ppr:PBPRA2627, bih:BIP78_1623, gho:AL542_02150, vtu:IX91_21070, pgb:H744_2c1044, hip:CGSHiEE_04680, cyl:AA637_07780, vna:PN96_12465, poc:NCTC13071_01555, ccc:G157_04745, lne:FZC33_01165, mzi:HWN40_11365, vsp:VS_II1145, pgb:H744_2c0127, pgb:H744_2c3161, pgb:H744_2c2585, pds:CAY62_06710, vct:JV59_35570, bacw:QR42_10275, sth:STH2872, nbg:DV706_11520, mkn:MKAN_27165, vtu:IX91_08995, chy:CHY_0560, ipo:Ilyop_2474, gho:AL542_12740, apv:Apar_0977, pgb:H744_1c0095, pgb:H744_2c2636, dfs:HGD76_05400, aua:M673_08140, van:VAA_01155, scd:Spica_1543, pgb:H744_2c0825, hhm:BN341_18130, vph:VPUCM_2371, vfu:vfu_A00558, vhr:AL538_07290, gho:AL542_04305, pgb:H744_2c1454, vni:VIBNI_B1228, pgb:H744_2c0925, gho:AL542_14750, vfl:AL536_18480, cst:CLOST_0588, pds:CAY62_13515, aaxa:NCTC10138_00612, pbq:C3V37_07720, hadh:FRZ61_49710, pjd:Pjdr2_3062, vni:VIBNI_B0191, gho:AL542_14710, pgb:H744_2c2691, vni:VIBNI_B0190, vfi:VF_1485, haxi:HAALTHF_04080n, pgb:H744_2c3195, nis:NIS_0499, vas:GT360_02905, ppr:PBPRA2446, pds:CAY62_01940, vta:A2484, ppis:B1L02_05945, scot:HBA18_08735, pgb:H744_2c0824, nah:F5544_28270, pgb:H744_1c1443, cst:CLOST_2257, metc:MTCT_1105